Lactobacillus plantarum strain BDGP2 (Tjmoutinho/Lactobacillus): Phosphonate and phosphinate metabolism
Organism: Lactiplantibacillus plantarum
3 reactions and 3 genes.
The model file names no subsystems; reactions are grouped by the subsystem or pathway that their identifiers have in BiGG, VMH, KEGG or MetaCyc, so a group may be only a fragment of its pathway.

1. CTP:ethanolamine-phosphate cytidylyltransferase (rxn02961_c), EC 2.7.7.14
   CTP + Ciliatine ⇌ PPi + H+ + CMPciliatine  (cytosol)
   Genes: 1590_._549_._peg_._1114

2. (2-Aminoethyl)phosphonate:pyruvate aminotransferase (rxn02900_c), EC 2.6.1.37
   Pyruvate + Ciliatine ⇌ L-Alanine + Phosphonoacetaldehyde  (cytosol)
   Genes: 1590_._549_._peg_._3335

3. 2-Phosphonoacetaldehyde phosphonohydrolase (rxn00537_c), EC 3.11.1.1
   H2O + Phosphonoacetaldehyde → Phosphate + H+ + Acetaldehyde  (cytosol)
   Genes: 1590_._549_._peg_._3336